A KEGG organism pathway
Organism: Erythrobacter sp. 3-20A1M (Prokaryotes > Bacteria > Alphaproteobacteria > Erythrobacter)
Genes are placed on KEGG's reference pathway by orthology. The organism may not use every step.
Only part of this genome's gene assignments is listed here.

## Reaction sequence 1
(1) Pyruvate + Thiamin diphosphate => 2-(alpha-Hydroxyethyl)thiamine diphosphate. Pyruvate + Thiamin diphosphate <=> 2-(alpha-Hydroxyethyl)thiamine diphosphate + CO2 (R00014, EC 1.2.4.1). Catalysed by pyruvate dehydrogenase E1 component subunit alpha: pdhA (F7D01_14515); pyruvate dehydrogenase E1 component subunit beta: F7D01_14520.
(2) 2-(alpha-Hydroxyethyl)thiamine diphosphate + Enzyme N6-(lipoyl)lysine <=> [Dihydrolipoyllysine-residue acetyltransferase] S-acetyldihydrolipoyllysine + Thiamin diphosphate (R03270, EC 1.2.4.1). Catalysed by pyruvate dehydrogenase E1 component subunit alpha: pdhA; pyruvate dehydrogenase E1 component subunit beta: F7D01_14520.
(3) [Dihydrolipoyllysine-residue acetyltransferase] S-acetyldihydrolipoyllysine <=> Acetyl-CoA + Enzyme N6-(dihydrolipoyl)lysine. Acetyl-CoA + Enzyme N6-(dihydrolipoyl)lysine <=> CoA + [Dihydrolipoyllysine-residue acetyltransferase] S-acetyldihydrolipoyllysine (R02569, EC 2.3.1.12). Catalysed by pyruvate dehydrogenase E2 component (dihydrolipoyllysine-residue acetyltransferase): F7D01_14695.
Alternative to steps 1-3: Pyruvate => Acetyl-CoA. Pyruvate + CoA + NAD+ <=> Acetyl-CoA + CO2 + NADH + H+ (R00209, EC 1.2.1.104). Catalysed by pyruvate dehydrogenase E1 component subunit alpha: pdhA; pyruvate dehydrogenase E1 component subunit beta: F7D01_14520; dihydrolipoyl dehydrogenase: lpdA (F7D01_01310), lpdA (F7D01_14680); pyruvate dehydrogenase E2 component (dihydrolipoyllysine-residue acetyltransferase): F7D01_14695. Alternatively: 2 Reduced ferredoxin + Acetyl-CoA + CO2 + 2 H+ <=> 2 Oxidized ferredoxin + Pyruvate + CoA (R01196, EC 1.2.7.11). Catalysed by 2-oxoglutarate/2-oxoacid ferredoxin oxidoreductase subunit alpha: F7D01_00565; 2-oxoglutarate/2-oxoacid ferredoxin oxidoreductase subunit beta: F7D01_00560.
(4) Enzyme N6-(dihydrolipoyl)lysine <=> Enzyme N6-(lipoyl)lysine. Enzyme N6-(dihydrolipoyl)lysine + NAD+ <=> Enzyme N6-(lipoyl)lysine + NADH + H+ (R07618, EC 1.8.1.4). Catalysed by dihydrolipoyl dehydrogenase: lpdA.

## Reaction sequence 2 (genes listed for only part of it)
(1) Acetyl-CoA + Oxaloacetate <=> Citrate. Citrate + CoA <=> Acetyl-CoA + H2O + Oxaloacetate (R00351, EC 2.3.3.1). Catalysed by citrate synthase: F7D01_14330.
(2) Citrate <=> Isocitrate. Reaction R01325 then R01900 or R01324.
(3) Isocitrate => 2-Oxoglutarate. Isocitrate + NADP+ <=> Oxalosuccinate + NADPH + H+ (R01899, EC 1.1.1.42). Catalysed by isocitrate dehydrogenase: F7D01_01080. Then: Oxalosuccinate <=> 2-Oxoglutarate + CO2 (R00268, EC 1.1.1.42). Catalysed by isocitrate dehydrogenase: F7D01_01080. Alternatively: Isocitrate + NADP+ <=> 2-Oxoglutarate + CO2 + NADPH + H+ (R00267, EC 1.1.1.42). Catalysed by isocitrate dehydrogenase: F7D01_01080.
(4) 2-Oxoglutarate + Enzyme N6-(lipoyl)lysine => [Dihydrolipoyllysine-residue succinyltransferase] S-succinyldihydrolipoyllysine. 2-Oxoglutarate + Thiamin diphosphate <=> 3-Carboxy-1-hydroxypropyl-ThPP + CO2 (R00621, EC 1.2.4.2). Catalysed by 2-oxoglutarate dehydrogenase E1 component: F7D01_01300. Then: 3-Carboxy-1-hydroxypropyl-ThPP + Enzyme N6-(lipoyl)lysine <=> [Dihydrolipoyllysine-residue succinyltransferase] S-succinyldihydrolipoyllysine + Thiamin diphosphate (R03316, EC 1.2.4.2). Catalysed by 2-oxoglutarate dehydrogenase E1 component: F7D01_01300. Alternatively: 2-Oxoglutarate + Enzyme N6-(lipoyl)lysine <=> [Dihydrolipoyllysine-residue succinyltransferase] S-succinyldihydrolipoyllysine + CO2 (R01700, EC 1.2.4.2). Catalysed by 2-oxoglutarate dehydrogenase E1 component: F7D01_01300.
(5) [Dihydrolipoyllysine-residue succinyltransferase] S-succinyldihydrolipoyllysine <=> Succinyl-CoA + Enzyme N6-(dihydrolipoyl)lysine. Succinyl-CoA + Enzyme N6-(dihydrolipoyl)lysine <=> CoA + [Dihydrolipoyllysine-residue succinyltransferase] S-succinyldihydrolipoyllysine (R02570, EC 2.3.1.61). Catalysed by 2-oxoglutarate dehydrogenase E2 component (dihydrolipoamide succinyltransferase): odhB (F7D01_01305).
(6) Enzyme N6-(dihydrolipoyl)lysine <=> Enzyme N6-(lipoyl)lysine. Reaction R07618 (lpdA), as in step 4 of reaction sequence 1.
Alternative to steps 4-5: 2-Oxoglutarate <=> Succinyl-CoA. 2 Reduced ferredoxin + Succinyl-CoA + CO2 + 2 H+ <=> 2 Oxidized ferredoxin + 2-Oxoglutarate + CoA (R01197, EC 1.2.7.11, 1.2.7.3). Catalysed by 2-oxoglutarate/2-oxoacid ferredoxin oxidoreductase subunit alpha: F7D01_00565; 2-oxoglutarate/2-oxoacid ferredoxin oxidoreductase subunit beta: F7D01_00560.
(7) Succinyl-CoA <=> Succinate. ATP + Succinate + CoA <=> ADP + Orthophosphate + Succinyl-CoA (R00405, EC 6.2.1.5). Catalysed by succinyl-CoA synthetase alpha subunit: sucD (F7D01_01295); succinyl-CoA synthetase beta subunit: sucC (F7D01_06880).
(8) Succinate <=> Fumarate. Quinone + Succinate <=> Hydroquinone + Fumarate (R02164, EC 1.3.5.1). Catalysed by succinate dehydrogenase iron-sulfur subunit: sdhB (F7D01_00370); succinate dehydrogenase cytochrome b subunit: sdhC (F7D01_00635); succinate dehydrogenase membrane anchor subunit: sdhD (F7D01_00630).
(9) Fumarate <=> (S)-Malate. (S)-Malate <=> Fumarate + H2O (R01082, EC 4.2.1.2). Catalysed by fumarate hydratase, class I: F7D01_06440.
(10) (S)-Malate <=> Oxaloacetate. (S)-Malate + NAD+ <=> Oxaloacetate + NADH + H+ (R00342, EC 1.1.1.37). Catalysed by malate dehydrogenase: mdh (F7D01_01285).

## Further reactions
Oxaloacetate => Phosphoenolpyruvate. ATP + Oxaloacetate <=> ADP + Phosphoenolpyruvate + CO2 (R00341, EC 4.1.1.49). Catalysed by phosphoenolpyruvate carboxykinase (ATP): F7D01_04180.

The pathway described above: Citrate cycle (TCA cycle) - Erythrobacter sp. 3-20A1M
KEGG pathway eryz00020
Class: Metabolism > Carbohydrate metabolism

## Modules complete in this genome
Gluconeogenesis, oxaloacetate => fructose-6P (M00003)
Pyruvate oxidation, pyruvate => acetyl-CoA (M00307)
